Biosynthesis of nucleotide sugars - Vallitalea guaymasensis
KEGG pathway vgu01250
Organism: Vallitalea guaymasensis (Prokaryotes > Bacteria > Clostridia > Vallitalea)
Derived from the reference map by orthology, which does not show that the pathway is active here.
Class: Pathway map

UDP-MurNAc biosynthesis, Fru-6P => UDP-MurNAc (module M00995, complete in this genome)
1) D-Fructose 6-phosphate => D-Glucosamine 6-phosphate. L-Glutamine + D-Fructose 6-phosphate <=> L-Glutamate + D-Glucosamine 6-phosphate (R00768, EC 2.6.1.16). Catalysed by glutamine---fructose-6-phosphate transaminase (isomerizing): glmS (HYG85_07820), HYG85_10990.
2) D-Glucosamine 6-phosphate => alpha-D-Glucosamine 1-phosphate. alpha-D-Glucosamine 1-phosphate <=> D-Glucosamine 6-phosphate (R02060, EC 5.4.2.10). Catalysed by phosphoglucosamine mutase: HYG85_07825.
3) alpha-D-Glucosamine 1-phosphate => N-Acetyl-alpha-D-glucosamine 1-phosphate. Acetyl-CoA + alpha-D-Glucosamine 1-phosphate <=> CoA + N-Acetyl-alpha-D-glucosamine 1-phosphate (R05332, EC 2.3.1.157). Catalysed by bifunctional UDP-N-acetylglucosamine pyrophosphorylase / glucosamine-1-phosphate N-acetyltransferase: glmU (HYG85_11945).
4) N-Acetyl-alpha-D-glucosamine 1-phosphate => UDP-N-acetyl-alpha-D-glucosamine. UTP + N-Acetyl-alpha-D-glucosamine 1-phosphate <=> Diphosphate + UDP-N-acetyl-alpha-D-glucosamine (R00416, EC 2.7.7.23). Catalysed by bifunctional UDP-N-acetylglucosamine pyrophosphorylase / glucosamine-1-phosphate N-acetyltransferase: glmU; UDP-N-acetylglucosamine pyrophosphorylase: HYG85_14005.
5) UDP-N-acetyl-alpha-D-glucosamine => UDP-N-acetyl-3-(1-carboxyvinyl)-D-glucosamine. Phosphoenolpyruvate + UDP-N-acetyl-alpha-D-glucosamine <=> UDP-N-acetyl-3-(1-carboxyvinyl)-D-glucosamine + Orthophosphate (R00660, EC 2.5.1.7). Catalysed by UDP-N-acetylglucosamine 1-carboxyvinyltransferase: HYG85_09480, murA (HYG85_11680), murA (HYG85_21835).
6) UDP-N-acetyl-3-(1-carboxyvinyl)-D-glucosamine => UDP-N-acetylmuramate. UDP-N-acetylmuramate + NAD+ <=> UDP-N-acetyl-3-(1-carboxyvinyl)-D-glucosamine + NADH + H+ (R03191, EC 1.3.1.98). Catalysed by UDP-N-acetylmuramate dehydrogenase: murB (HYG85_14860). Alternatively: UDP-N-acetylmuramate + NADP+ <=> UDP-N-acetyl-3-(1-carboxyvinyl)-D-glucosamine + NADPH + H+ (R03192, EC 1.3.1.98). Catalysed by UDP-N-acetylmuramate dehydrogenase: murB.

dTDP-L-Rha biosynthesis, Glc-1P => dTDP-L-Rha (module M00793, complete in this genome)
1) D-Glucose 1-phosphate => dTDP-glucose. dTTP + D-Glucose 1-phosphate <=> Diphosphate + dTDP-glucose (R02328, EC 2.7.7.24). Catalysed by glucose-1-phosphate thymidylyltransferase: rfbA (HYG85_15435).
2) dTDP-glucose => dTDP-4-oxo-6-deoxy-D-glucose. dTDP-glucose <=> dTDP-4-oxo-6-deoxy-D-glucose + H2O (R06513, EC 4.2.1.46). Catalysed by dTDP-glucose 4,6-dehydratase: rfbB (HYG85_15445).
3) dTDP-4-oxo-6-deoxy-D-glucose <=> dTDP-4-dehydro-beta-L-rhamnose (R06514, EC 5.1.3.13). Catalysed by dTDP-4-dehydrorhamnose 3,5-epimerase: rfbC (HYG85_15440).
4) dTDP-4-dehydro-beta-L-rhamnose => dTDP-L-rhamnose. dTDP-L-rhamnose + NADP+ <=> dTDP-4-dehydro-beta-L-rhamnose + NADPH + H+ (R02777, EC 1.1.1.133). Catalysed by dTDP-4-dehydrorhamnose reductase: rfbD (HYG85_15470).

UDP-Glc biosynthesis, Glc => UDP-Glc (module M00549, complete in this genome)
1) alpha-D-Glucose => alpha-D-Glucose 6-phosphate. ATP + alpha-D-Glucose <=> ADP + alpha-D-Glucose 6-phosphate (R01786, EC 2.7.1.2). Catalysed by glucokinase: HYG85_08235, HYG85_10960, HYG85_12580, HYG85_14665, HYG85_18685.
2) alpha-D-Glucose 6-phosphate => D-Glucose 1-phosphate. D-Glucose 1-phosphate <=> alpha-D-Glucose 6-phosphate (R00959, EC 5.4.2.2). Catalysed by phosphoglucomutase: HYG85_09025.
3) D-Glucose 1-phosphate => UDP-glucose. UTP + D-Glucose 1-phosphate <=> Diphosphate + UDP-glucose (R00289, EC 2.7.7.9). Catalysed by UTP--glucose-1-phosphate uridylyltransferase: galU (HYG85_08955).

UDP-Gal biosynthesis, Gal => UDP-Gal (module M00554, complete in this genome)
1) alpha-D-Galactose => alpha-D-Galactose 1-phosphate. ATP + alpha-D-Galactose <=> ADP + alpha-D-Galactose 1-phosphate (R01092, EC 2.7.1.6). Catalysed by galactokinase: HYG85_09570, HYG85_14000.
2) alpha-D-Galactose 1-phosphate => UDP-alpha-D-galactose. UDP-glucose + alpha-D-Galactose 1-phosphate <=> D-Glucose 1-phosphate + UDP-alpha-D-galactose (R00955, EC 2.7.7.12). Catalysed by UDPglucose--hexose-1-phosphate uridylyltransferase: galT (HYG85_09560).

UDP-GlcA/GalA biosynthesis, UDP-Glc => UDP-GlcA => UDP-GalA (module M00999, complete in this genome)
1) UDP-glucose => UDP-glucuronate. UDP-glucose + H2O + 2 NAD+ <=> UDP-glucuronate + 2 NADH + 2 H+ (R00286, EC 1.1.1.22). Catalysed by UDPglucose 6-dehydrogenase: HYG85_17590.
2) UDP-glucuronate <=> UDP-D-galacturonate (R01385, EC 5.1.3.6). Catalysed by UDP-glucuronate 4-epimerase: HYG85_15530.

UDP-ManNAcA biosynthesis, UDP-GlcNAc => UDP-ManNAcA (module M01014, complete in this genome)
1) UDP-N-acetyl-alpha-D-glucosamine <=> UDP-N-acetyl-D-mannosamine (R00420, EC 5.1.3.14). Catalysed by UDP-N-acetylglucosamine 2-epimerase (non-hydrolysing): wecB (HYG85_11595).
2) UDP-N-acetyl-D-mannosamine => UDP-N-acetyl-D-mannosaminouronate. UDP-N-acetyl-D-mannosamine + 2 NAD+ + H2O <=> UDP-N-acetyl-D-mannosaminouronate + 2 NADH + 2 H+ (R03317, EC 1.1.1.336). Catalysed by UDP-N-acetyl-D-mannosaminuronic acid dehydrogenase: HYG85_14935.

CDP-Abe biosynthesis, Glc-1P => CDP-Abe (module M01030, partly present)
1) D-Glucose 1-phosphate => CDP-glucose. CTP + D-Glucose 1-phosphate <=> Diphosphate + CDP-glucose (R00956, EC 2.7.7.33). Catalysed by glucose-1-phosphate cytidylyltransferase: rfbF (HYG85_08610).
2) CDP-glucose => CDP-4-dehydro-6-deoxy-D-glucose. CDP-glucose <=> CDP-4-dehydro-6-deoxy-D-glucose + H2O (R02426, EC 4.2.1.45). Catalysed by CDP-glucose 4,6-dehydratase: rfbG (HYG85_08560).
3) CDP-4-dehydro-6-deoxy-D-glucose => CDP-4-dehydro-3,6-dideoxy-D-glucose. CDP-4-dehydro-3,6-dideoxy-D-glucose + NAD+ + H2O <=> CDP-4-dehydro-6-deoxy-D-glucose + NADH + H+ (R03391, EC 1.17.1.1). Catalysed by CDP-4-dehydro-6-deoxyglucose reductase, E1: rfbH (HYG85_08555). Alternatively: CDP-4-dehydro-3,6-dideoxy-D-glucose + NADP+ + H2O <=> CDP-4-dehydro-6-deoxy-D-glucose + NADPH + H+ (R03392, EC 1.17.1.1). Catalysed by CDP-4-dehydro-6-deoxyglucose reductase, E1: rfbH.
4) CDP-4-dehydro-3,6-dideoxy-D-glucose => CDP-abequose. Reaction R08711. No gene is listed for this step.

UDP-ManNAc3NAcA biosynthesis, UDP-GlcNAc => UDP-ManNAc3NAcA (module M01035, partly present)
1) UDP-N-acetyl-alpha-D-glucosamine => UDP-N-acetyl-2-amino-2-deoxy-D-glucuronate. UDP-N-acetyl-alpha-D-glucosamine + 2 NAD+ + H2O <=> UDP-N-acetyl-2-amino-2-deoxy-D-glucuronate + 2 NADH + 2 H+ (R00421, EC 1.1.1.136). Catalysed by UDP-N-acetyl-D-glucosamine/UDP-N-acetyl-D-galactosamine dehydrogenase: HYG85_15490.
2) UDP-N-acetyl-2-amino-2-deoxy-D-glucuronate => UDP-2-acetamido-2-deoxy-alpha-D-ribo-hex-3-uluronate. Reaction R10140. No gene is listed for this step.
3) UDP-2-acetamido-2-deoxy-alpha-D-ribo-hex-3-uluronate => UDP-2-acetamido-3-amino-2,3-dideoxy-alpha-D-glucuronate. UDP-2-acetamido-2-deoxy-alpha-D-ribo-hex-3-uluronate + L-Glutamate <=> UDP-2-acetamido-3-amino-2,3-dideoxy-alpha-D-glucuronate + 2-Oxoglutarate (R10141, EC 2.6.1.98). Catalysed by UDP-2-acetamido-2-deoxy-ribo-hexuluronate aminotransferase: HYG85_15415.
4) UDP-2-acetamido-3-amino-2,3-dideoxy-alpha-D-glucuronate => UDP-2,3-diacetamido-2,3-dideoxy-alpha-D-glucuronate. Acetyl-CoA + UDP-2-acetamido-3-amino-2,3-dideoxy-alpha-D-glucuronate <=> CoA + UDP-2,3-diacetamido-2,3-dideoxy-alpha-D-glucuronate (R10100, EC 2.3.1.201). Catalysed by UDP-2-acetamido-3-amino-2,3-dideoxy-glucuronate N-acetyltransferase: HYG85_15410.
5) UDP-2,3-diacetamido-2,3-dideoxy-alpha-D-glucuronate => UDP-2,3-diacetamido-2,3-dideoxy-alpha-D-mannuronate. Reaction R09600. No gene is listed for this step.

Further reactions
* D-Fructose 6-phosphate <=> D-Mannose 6-phosphate. D-Mannose 6-phosphate <=> D-Fructose 6-phosphate (R00772, EC 5.3.1.8). Catalysed by mannose-6-phosphate isomerase: manA (HYG85_09095), HYG85_11000.
* UDP-N-acetyl-D-galactosamine => UDP-N-acetyl-D-galactosaminuronic acid. UDP-N-acetyl-D-galactosamine + 2 NAD+ + H2O <=> UDP-N-acetyl-D-galactosaminuronic acid + 2 NADH + 2 H+ (R06894, EC 1.1.1.-). Catalysed by UDP-N-acetyl-D-glucosamine/UDP-N-acetyl-D-galactosamine dehydrogenase: HYG85_15490.
* 1,6-Anhydro-N-acetyl-beta-muramate => N-Acetylmuramic acid 6-phosphate. ATP + 1,6-Anhydro-N-acetyl-beta-muramate + H2O <=> ADP + N-Acetylmuramic acid 6-phosphate (R12755, EC 2.7.1.170). Catalysed by anhydro-N-acetylmuramic acid kinase: HYG85_24080.
* dTDP-4-oxo-6-deoxy-D-glucose => dTDP-4-amino-4,6-dideoxy-D-galactose. dTDP-4-amino-4,6-dideoxy-D-galactose + 2-Oxoglutarate <=> dTDP-4-oxo-6-deoxy-D-glucose + L-Glutamate (R04438, EC 2.6.1.59). Catalysed by dTDP-4-amino-4,6-dideoxygalactose transaminase: rffA (HYG85_14280).
* UDP-glucose <=> UDP-alpha-D-galactose (R00291, EC 5.1.3.2). Catalysed by UDP-glucose 4-epimerase: galE (HYG85_09565), galE (HYG85_14015).
* D-Glucose 1-phosphate => ADP-glucose. ATP + D-Glucose 1-phosphate <=> Diphosphate + ADP-glucose (R00948, EC 2.7.7.27). Catalysed by glucose-1-phosphate adenylyltransferase: HYG85_11930, glgD (HYG85_11935).
* alpha-D-Glucose 6-phosphate <=> D-Fructose 6-phosphate (R13199, EC 5.3.1.9). Catalysed by glucose-6-phosphate isomerase: HYG85_11040, HYG85_11195.
* D-Fructose => D-Fructose 6-phosphate. ATP + D-Fructose <=> ADP + D-Fructose 6-phosphate (R00760, EC 2.7.1.4). Catalysed by fructokinase: HYG85_03110.

Modules complete in this genome
* UDP-Glc biosynthesis, Glc => UDP-Glc (M00549)
* UDP-Gal biosynthesis, Gal => UDP-Gal (M00554)
* dTDP-L-Rha biosynthesis, Glc-1P => dTDP-L-Rha (M00793)
* UDP-GlcNAc biosynthesis, prokaryotes, Fru-6P => UDP-GlcNAc (M00909)
* UDP-MurNAc biosynthesis, Fru-6P => UDP-MurNAc (M00995)
* UDP-GlcA/GalA biosynthesis, UDP-Glc => UDP-GlcA => UDP-GalA (M00999)
* UDP-ManNAcA biosynthesis, UDP-GlcNAc => UDP-ManNAcA (M01014)
